One subsystem of MegaModel for ASV00239 from 2 GCFs (ModelSEED/ProjectNotebooks), a genome-scale metabolic model of an organism or community that the file does not name: 49 reactions and 26 genes.
The model file names no subsystems; reactions are grouped by the subsystem or pathway that their identifiers have in BiGG, VMH, KEGG or MetaCyc, so a group may be only a fragment of its pathway.

1. Acetaldehyde Reversible Transport
   Acetaldehyde [extracellular space] <=> Acetaldehyde [cytosol]

2. L-alanyl-L-aspartate transport via ABC system
   L-alanyl-L-aspartate [extracellular space] + ATP [cytosol] + H2O [cytosol] => ADP [cytosol] + L-alanyl-L-aspartate [cytosol] + H+ [cytosol] + phosphate [cytosol]
   Genes: ADH66_RS02975 or ADH66_RS02965 or ADH66_RS02970 or ADH66_RS04470 or ADH66_RS02955

3. L-alanyl-L-glutamine transport via ABC system
   L-alanyl-L-glutamine [extracellular space] + ATP [cytosol] + H2O [cytosol] => ADP [cytosol] + L-alanyl-L-glutamine [cytosol] + H+ [cytosol] + phosphate [cytosol]
   Genes: ADH66_RS02975 or ADH66_RS02965 or ADH66_RS02970 or ADH66_RS04470 or ADH66_RS02955

4. L-alanyl-L-glutamate transport via ABC system
   L-alanyl-L-glutamate [extracellular space] + ATP [cytosol] + H2O [cytosol] => ADP [cytosol] + L-alanyl-L-glutamate [cytosol] + H+ [cytosol] + phosphate [cytosol]
   Genes: ADH66_RS02975 or ADH66_RS02965 or ADH66_RS02970 or ADH66_RS04470 or ADH66_RS02955

5. L-alanylglycine transport via ABC system
   L-alanylglycine [extracellular space] + ATP [cytosol] + H2O [cytosol] => ADP [cytosol] + L-alanylglycine [cytosol] + H+ [cytosol] + phosphate [cytosol]
   Genes: ADH66_RS02975 or ADH66_RS02965 or ADH66_RS02970 or ADH66_RS04470 or ADH66_RS02955

6. L-alanyl-L-histidine transport via ABC system
   L-alanyl-L-histidine [extracellular space] + ATP [cytosol] + H2O [cytosol] => ADP [cytosol] + L-alanyl-L-histidine [cytosol] + H+ [cytosol] + phosphate [cytosol]
   Genes: ADH66_RS02975 or ADH66_RS02965 or ADH66_RS02970 or ADH66_RS02955 or ADH66_RS04470

7. L-alanyl-L-leucine transport via ABC system
   L-alanyl-L-leucine [extracellular space] + ATP [cytosol] + H2O [cytosol] => ADP [cytosol] + L-alanyl-L-leucine [cytosol] + H+ [cytosol] + phosphate [cytosol]
   Genes: ADH66_RS02975 or ADH66_RS02965 or ADH66_RS02970 or ADH66_RS02955 or ADH66_RS04470

8. L-alanyl-L-threonine transport via ABC system
   L-alanyl-L-threonine [extracellular space] + ATP [cytosol] + H2O [cytosol] => ADP [cytosol] + L-alanyl-L-threonine [cytosol] + H+ [cytosol] + phosphate [cytosol]
   Genes: ADH66_RS02975 or ADH66_RS02965 or ADH66_RS02970 or ADH66_RS02955 or ADH66_RS04470

9. L-Alanine Reversible Transport via Proton Symport
   L-alanine [extracellular space] + H+ [extracellular space] <=> L-alanine [cytosol] + H+ [cytosol]

10. Biotin transport via ABC system
   Biotin [extracellular space] + ATP [cytosol] + H2O [cytosol] => Biotin [cytosol] + ADP [cytosol] + H+ [cytosol] + phosphate [cytosol]
   Genes: ADH66_RS08020

11. Calcium transport via proton antiport, irreversible
   calcium(2+) [extracellular space] + H+ [cytosol] => calcium(2+) [cytosol] + H+ [extracellular space]

12. L-cysteinylglycine transport via ABC system
   L-cysteinylglycine [extracellular space] + ATP [cytosol] + H2O [cytosol] => ADP [cytosol] + L-cysteinylglycine [cytosol] + H+ [cytosol] + phosphate [cytosol]
   Genes: ADH66_RS02975 or ADH66_RS02965 or ADH66_RS02970 or ADH66_RS04470 or ADH66_RS02955

13. CO2 Transporter via Diffusion
   CO2 [extracellular space] <=> CO2 [cytosol]

14. M-diaminopimelic acid ABC transport
   meso-2,6-Diaminoheptanedioate [extracellular space] + ATP [cytosol] + H2O [cytosol] => meso-2,6-Diaminoheptanedioate [cytosol] + ADP [cytosol] + H+ [cytosol] + phosphate [cytosol]

15. Deoxyribose transport via ABC system
   2-deoxy-D-ribose [extracellular space] + ATP [cytosol] + H2O [cytosol] => ADP [cytosol] + 2-deoxy-D-ribose [cytosol] + H+ [cytosol] + phosphate [cytosol]
   Genes: ADH66_RS13085 and unknown genes and ADH66_RS13090

16. ethanol reversible transport via proton symport
   Ethanol [extracellular space] + H+ [extracellular space] <=> Ethanol [cytosol] + H+ [cytosol]

17. formate transport in via proton symport
   Formate [extracellular space] + H+ [extracellular space] <=> Formate [cytosol] + H+ [cytosol]
   Genes: ADH66_RS04310

18. Glycyl-L-asparagine transport via ABC system
   ATP [cytosol] + Glycyl-L-asparagine [extracellular space] + H2O [cytosol] => ADP [cytosol] + Glycyl-L-asparagine [cytosol] + H+ [cytosol] + phosphate [cytosol]
   Genes: ADH66_RS02975 or ADH66_RS02965 or ADH66_RS02970 or ADH66_RS04470 or ADH66_RS02955

19. Glycyl-L-aspartate transport via ABC system
   ATP [cytosol] + Glycyl-L-aspartate [extracellular space] + H2O [cytosol] => ADP [cytosol] + Glycyl-L-aspartate [cytosol] + H+ [cytosol] + phosphate [cytosol]
   Genes: ADH66_RS02975 or ADH66_RS02965 or ADH66_RS02970 or ADH66_RS02955 or ADH66_RS04470

20. Glycyl-L-glutamine transport via ABC system
   ATP [cytosol] + Glycyl-L-glutamine [extracellular space] + H2O [cytosol] => ADP [cytosol] + Glycyl-L-glutamine [cytosol] + H+ [cytosol] + phosphate [cytosol]
   Genes: ADH66_RS02975 or ADH66_RS02965 or ADH66_RS02970 or ADH66_RS02955 or ADH66_RS04470

21. Glycyl-L-glutamate transport via ABC system
   ATP [cytosol] + Glycyl-L-glutamate [extracellular space] + H2O [cytosol] => ADP [cytosol] + Glycyl-L-glutamate [cytosol] + H+ [cytosol] + phosphate [cytosol]
   Genes: ADH66_RS02975 or ADH66_RS02965 or ADH66_RS02970 or ADH66_RS04470 or ADH66_RS02955

22. Transport of Glycylleucine by the Apical Pept1 Amino Acid Transporters
   Glycylleucine [extracellular space] + H+ [extracellular space] => Glycylleucine [cytosol] + H+ [cytosol]
   Genes: ADH66_RS02975 or ADH66_RS02965 or ADH66_RS02970 or ADH66_RS02955 or ADH66_RS04470

23. Hydrolysis of Glycylleucine, EC 3.4.11.2
   Glycylleucine + H2O <=> Glycine + L-leucine  (cytosol)
   Genes: ADH66_RS18405 or ADH66_RS03875

24. Hydrolysis of Prolylglycine, EC 3.4.13.18
   Glycylproline + H2O <=> L-proline + Glycine  (cytosol)
   Genes: ADH66_RS18405 or ADH66_RS03875

25. proline transporter
   Sodium [extracellular space] + L-proline [extracellular space] <=> Sodium [cytosol] + L-proline [cytosol]
   Genes: ADH66_RS01605

26. Glycyl-L-methionine transport via ABC system
   ATP [cytosol] + Glycyl-L-methionine [extracellular space] + H2O [cytosol] => ADP [cytosol] + Glycyl-L-methionine [cytosol] + H+ [cytosol] + phosphate [cytosol]
   Genes: ADH66_RS02975 or ADH66_RS02965 or ADH66_RS02970 or ADH66_RS02955 or ADH66_RS04470

27. Glycyl-L-phenylalanine transport via ABC system
   ATP [cytosol] + Glycylphenylalanine [extracellular space] + H2O [cytosol] => ADP [cytosol] + Glycylphenylalanine [cytosol] + H+ [cytosol] + phosphate [cytosol]
   Genes: ADH66_RS02975 or ADH66_RS02965 or ADH66_RS02970 or ADH66_RS04470 or ADH66_RS02955

28. Glycyl-L-proline transport via ABC system
   ATP [cytosol] + Glycylproline [extracellular space] + H2O [cytosol] => ADP [cytosol] + Glycylproline [cytosol] + H+ [cytosol] + phosphate [cytosol]
   Genes: ADH66_RS02975 or ADH66_RS02965 or ADH66_RS02970 or ADH66_RS04470 or ADH66_RS02955

29. H2O Transport via Diffusion
   H2O [extracellular space] <=> H2O [cytosol]

30. Mercury (Hg+2) ABC transporter
   Hg2+ [cytosol] + ATP [cytosol] + H2O [cytosol] => ADP [cytosol] + H+ [cytosol] + Hg2+ [extracellular space] + phosphate [cytosol]
   Genes: ADH66_RS18005 or ADH66_RS14170

31. Hypoxanthine Transport
   Hypoxanthine [extracellular space] <=> Hypoxanthine [cytosol]
   Genes: ADH66_RS17880

32. L-methionyl-L-alanine transport via ABC system
   ATP [cytosol] + H2O [cytosol] + L-methionyl-L-alanine [extracellular space] => ADP [cytosol] + H+ [cytosol] + L-methionyl-L-alanine [cytosol] + phosphate [cytosol]
   Genes: ADH66_RS02975 or ADH66_RS02965 or ADH66_RS02970 or ADH66_RS04470 or ADH66_RS02955

33. Menaquinone secretion (menaquinone 7)
   Menaquinone 7 [extracellular space] => Menaquinone 7 [cytosol]

34. Sodium Proton Antiporter (H:Na Is 1:1)
   Sodium [cytosol] + H+ [extracellular space] <=> H+ [cytosol] + Sodium [extracellular space]
   Genes: ADH66_RS18330 or ADH66_RS08330 or (ADH66_RS05000 and (ADH66_RS08330 or ADH66_RS18330))

35. Transport of Ammonium ion, EC 3.2.1.18
   Ammonium [extracellular space] <=> Ammonium [cytosol]

36. O2 transport in via diffusion
   O2 [extracellular space] => O2 [cytosol]

37. Lead (Pb+2) ABC transporter
   Lead [cytosol] + ATP [cytosol] + H2O [cytosol] => ADP [cytosol] + H+ [cytosol] + Lead [extracellular space] + phosphate [cytosol]
   Genes: ADH66_RS14170 or ADH66_RS18005

38. PIt7ir
   3 Sodium [extracellular space] + phosphate [extracellular space] => 3 Sodium [cytosol] + phosphate [cytosol]
   Genes: ADH66_RS15645

39. D-ribose transport out via ABC system
   ATP [cytosol] + H2O [cytosol] + D-ribose [cytosol] => ADP [cytosol] + H+ [cytosol] + phosphate [cytosol] + D-ribose [extracellular space]
   Genes: ADH66_RS13090 and unknown genes and ADH66_RS13085

40. riboflavin transport in via proton symport reversible
   H+ [extracellular space] + Riboflavin [extracellular space] <=> H+ [cytosol] + Riboflavin [cytosol]
   Genes: ADH66_RS13265

41. Siroheme transport via ABC system
   ATP [cytosol] + H2O [cytosol] + Siroheme [extracellular space] => Siroheme [cytosol] + ADP [cytosol] + H+ [cytosol] + phosphate [cytosol]

42. stachyose transport via ABC system (import)
   ATP [cytosol] + H2O [cytosol] + Stachyose [extracellular space] => ADP [cytosol] + H+ [cytosol] + phosphate [cytosol] + Stachyose [cytosol]

43. Thymidine Transport in via Proton Symport Reversible
   H+ [extracellular space] + Thymidine [extracellular space] <=> Thymidine [cytosol] + H+ [cytosol]

44. Thiamine Transport in via Proton Antiport
   H+ [cytosol] + Thiamin [extracellular space] <=> Thiamin [cytosol] + H+ [extracellular space]

45. uracil transport in via proton symport reversible
   H+ [extracellular space] + uracil [extracellular space] <=> H+ [cytosol] + uracil [cytosol]
   Genes: ADH66_RS14975

46. Y+Lat2 Utilized Transport
   L-arginine [extracellular space] + Ornithine [cytosol] <=> L-arginine [cytosol] + Ornithine [extracellular space]
   Genes: ADH66_RS13275

47. Major Facilitator(MFS) TCDB:2.A.1.14.6
   Chloride [extracellular space] <=> Chloride [cytosol]

48. potassium transport via uniport reversible (facilitated diffusion)
   potassium [extracellular space] <=> potassium [cytosol]

49. potassium proton antiporter irreversible
   H+ [extracellular space] + potassium [cytosol] => H+ [cytosol] + potassium [extracellular space]
   Genes: ADH66_RS18785 or ADH66_RS04460 or ADH66_RS04455 or ADH66_RS16245

Subsystem: Transport, extracellular